Biosynthesis of amino acids - Mycobacterium ostraviense
KEGG pathway mot01230
Organism: Mycobacterium ostraviense (Prokaryotes > Bacteria > Actinomycetota > Mycobacterium)
The steps and any description are KEGG's general ones. This genome's genes are matched to them by orthology.
Only part of this genome's gene assignments is listed here.
Class: Pathway map

This map presents a modular architecture of the biosynthesis pathways of twenty amino acids, which may be viewed as consisting of the core part and its extensions. The core part is the KEGG module for conversion of three-carbon compounds from glyceraldehyde-3P to pyruvate, together with the pathways around serine and glycine. This KEGG module is the most conserved one in the KEGG MODULE database and is found in almost all the completely sequenced genomes. The extensions are the pathways containing the reaction modules RM001, RM033, RM032, and RM002 for biosynthesis of branched-chain amino acids (left) and basic amino acids (bottom), and the pathways for biosynthesis of histidine and aromatic amino acids (top right). It is interesting to note that the so-called essential amino acids that cannot be synthesized in human and other organisms generally appear in these extensions. Furthermore, the bottom extension of basic amino acids appears to be most divergent containing multiple pathways for lysine biosynthesis and multiple gene sets for arginine biosynthesis.

[Valine/isoleucine biosynthesis, pyruvate => valine / 2-oxobutanoate => isoleucine (module M00019, complete in this genome)]
1. Pyruvate => (S)-2-Acetolactate. (S)-2-Acetolactate + CO2 <=> 2 Pyruvate (R00226, EC 2.2.1.6). Catalysed by acetolactate synthase I/II/III large subunit: LTS72_00110, LTS72_00345, LTS72_08275, LTS72_12730, LTS72_16605, LTS72_20300, LTS72_23485; acetolactate synthase I/III small subunit: ilvN (LTS72_16600).
2. (S)-2-Acetolactate <=> 3-Hydroxy-3-methyl-2-oxobutanoic acid (R05071, EC 1.1.1.86). Catalysed by ketol-acid reductoisomerase: ilvC (LTS72_16595).
3. 3-Hydroxy-3-methyl-2-oxobutanoic acid => (R)-2,3-Dihydroxy-3-methylbutanoate. (R)-2,3-Dihydroxy-3-methylbutanoate + NADP+ <=> 3-Hydroxy-3-methyl-2-oxobutanoic acid + NADPH + H+ (R04440, EC 1.1.1.86). Catalysed by ketol-acid reductoisomerase: ilvC.
Alternative to steps 2-3: (S)-2-Acetolactate => (R)-2,3-Dihydroxy-3-methylbutanoate. (R)-2,3-Dihydroxy-3-methylbutanoate + NADP+ <=> (S)-2-Acetolactate + NADPH + H+ (R04439, EC 1.1.1.86). Catalysed by ketol-acid reductoisomerase: ilvC.
4. (R)-2,3-Dihydroxy-3-methylbutanoate => 3-Methyl-2-oxobutanoic acid. (R)-2,3-Dihydroxy-3-methylbutanoate <=> 3-Methyl-2-oxobutanoic acid + H2O (R04441, EC 4.2.1.9). Catalysed by dihydroxy-acid dehydratase: ilvD (LTS72_23775).
5. 3-Methyl-2-oxobutanoic acid <=> L-Valine. L-Valine + 2-Oxoglutarate <=> 3-Methyl-2-oxobutanoic acid + L-Glutamate (R01214, EC 2.6.1.42). Catalysed by branched-chain amino acid aminotransferase: LTS72_08340.
6. New starting compound: 2-Oxobutanoate => (S)-2-Aceto-2-hydroxybutanoate. Pyruvate + 2-Oxobutanoate <=> (S)-2-Aceto-2-hydroxybutanoate + CO2 (R08648, EC 2.2.1.6). Catalysed by acetolactate synthase I/II/III large subunit: LTS72_00110, LTS72_00345, LTS72_08275, LTS72_12730, LTS72_16605, LTS72_20300, LTS72_23485; acetolactate synthase I/III small subunit: ilvN.
7. (S)-2-Aceto-2-hydroxybutanoate <=> (R)-3-Hydroxy-3-methyl-2-oxopentanoate (R05069, EC 1.1.1.86). Catalysed by ketol-acid reductoisomerase: ilvC.
8. (R)-3-Hydroxy-3-methyl-2-oxopentanoate => (R)-2,3-Dihydroxy-3-methylpentanoate. (R)-2,3-Dihydroxy-3-methylpentanoate + NADP+ <=> (R)-3-Hydroxy-3-methyl-2-oxopentanoate + NADPH + H+ (R05068, EC 1.1.1.86). Catalysed by ketol-acid reductoisomerase: ilvC.
9. (R)-2,3-Dihydroxy-3-methylpentanoate => (S)-3-Methyl-2-oxopentanoic acid. (R)-2,3-Dihydroxy-3-methylpentanoate <=> (S)-3-Methyl-2-oxopentanoic acid + H2O (R05070, EC 4.2.1.9). Catalysed by dihydroxy-acid dehydratase: ilvD.
10. (S)-3-Methyl-2-oxopentanoic acid <=> L-Isoleucine. L-Isoleucine + 2-Oxoglutarate <=> (S)-3-Methyl-2-oxopentanoic acid + L-Glutamate (R02199, EC 2.6.1.42). Catalysed by branched-chain amino acid aminotransferase: LTS72_08340.

[Histidine biosynthesis, PRPP => histidine (module M00026, complete in this genome)]
1. 5-Phospho-alpha-D-ribose 1-diphosphate => 1-(5-Phospho-D-ribosyl)-ATP. 1-(5-Phospho-D-ribosyl)-ATP + Diphosphate <=> ATP + 5-Phospho-alpha-D-ribose 1-diphosphate (R01071, EC 2.4.2.17). Catalysed by ATP phosphoribosyltransferase: hisG (LTS72_08860).
2. 1-(5-Phospho-D-ribosyl)-ATP => Phosphoribosyl-AMP. Reaction R04035.
3. Phosphoribosyl-AMP => 5-(5-Phospho-D-ribosylaminoformimino)-1-(5-phosphoribosyl)-imidazole-4-carboxamide. Phosphoribosyl-AMP + H2O <=> 5-(5-Phospho-D-ribosylaminoformimino)-1-(5-phosphoribosyl)-imidazole-4-carboxamide (R04037, EC 3.5.4.19). Catalysed by phosphoribosyl-AMP cyclohydrolase: hisI (LTS72_12270).
4. 5-(5-Phospho-D-ribosylaminoformimino)-1-(5-phosphoribosyl)-imidazole-4-carboxamide <=> N-(5'-Phospho-D-1'-ribulosylformimino)-5-amino-1-(5''-phospho-D-ribosyl)-4-imidazolecarboxamide (R04640, EC 5.3.1.16). Catalysed by phosphoribosyl isomerase A: priA (LTS72_12285).
5. N-(5'-Phospho-D-1'-ribulosylformimino)-5-amino-1-(5''-phospho-D-ribosyl)-4-imidazolecarboxamide => D-erythro-1-(Imidazol-4-yl)glycerol 3-phosphate. N-(5'-Phospho-D-1'-ribulosylformimino)-5-amino-1-(5''-phospho-D-ribosyl)-4-imidazolecarboxamide + L-Glutamine <=> D-erythro-1-(Imidazol-4-yl)glycerol 3-phosphate + 1-(5'-Phosphoribosyl)-5-amino-4-imidazolecarboxamide + L-Glutamate (R04558, EC 4.3.2.10). Catalysed by imidazole glycerol-phosphate synthase subunit HisF: hisF (LTS72_12275); imidazole glycerol-phosphate synthase subunit HisH: hisH (LTS72_12290).
6. D-erythro-1-(Imidazol-4-yl)glycerol 3-phosphate => 3-(Imidazol-4-yl)-2-oxopropyl phosphate. D-erythro-1-(Imidazol-4-yl)glycerol 3-phosphate <=> 3-(Imidazol-4-yl)-2-oxopropyl phosphate + H2O (R03457, EC 4.2.1.19). Catalysed by imidazoleglycerol-phosphate dehydratase: hisB (LTS72_12295).
7. 3-(Imidazol-4-yl)-2-oxopropyl phosphate => L-Histidinol phosphate. L-Histidinol phosphate + 2-Oxoglutarate <=> 3-(Imidazol-4-yl)-2-oxopropyl phosphate + L-Glutamate (R03243, EC 2.6.1.9). Catalysed by histidinol-phosphate aminotransferase: cobC (LTS72_07995), LTS72_12300, LTS72_19985, LTS72_20285, hisC (LTS72_26120).
8. L-Histidinol phosphate => L-Histidinol. L-Histidinol phosphate + H2O <=> L-Histidinol + Orthophosphate (R03013, EC 3.1.3.15). Catalysed by histidinol-phosphatase: hisN (LTS72_17915).
9. L-Histidinol => L-Histidinal. L-Histidinol + NAD+ <=> L-Histidinal + NADH + H+ (R03012, EC 1.1.1.23). Catalysed by histidinol dehydrogenase: hisD (LTS72_12305).
10. L-Histidinal => L-Histidine. L-Histidinal + H2O + NAD+ <=> L-Histidine + NADH + H+ (R01163, EC 1.1.1.23). Catalysed by histidinol dehydrogenase: hisD.

[Lysine biosynthesis, succinyl-DAP pathway, aspartate => lysine (module M00016, complete in this genome)]
1. L-Aspartate => 4-Phospho-L-aspartate. ATP + L-Aspartate <=> ADP + 4-Phospho-L-aspartate (R00480, EC 2.7.2.4). Catalysed by aspartate kinase: LTS72_26750.
2. 4-Phospho-L-aspartate => L-Aspartate 4-semialdehyde. L-Aspartate 4-semialdehyde + Orthophosphate + NADP+ <=> 4-Phospho-L-aspartate + NADPH + H+ (R02291, EC 1.2.1.11). Catalysed by aspartate-semialdehyde dehydrogenase: LTS72_26755.
3. L-Aspartate 4-semialdehyde => (2S,4S)-4-Hydroxy-2,3,4,5-tetrahydrodipicolinate. Reaction R10147.
4. (2S,4S)-4-Hydroxy-2,3,4,5-tetrahydrodipicolinate => 2,3,4,5-Tetrahydrodipicolinate. Reaction R04198 or R04199.
5. 2,3,4,5-Tetrahydrodipicolinate => N-Succinyl-2-L-amino-6-oxoheptanedioate. Succinyl-CoA + 2,3,4,5-Tetrahydrodipicolinate + H2O <=> CoA + N-Succinyl-2-L-amino-6-oxoheptanedioate (R04365, EC 2.3.1.117). Catalysed by 2,3,4,5-tetrahydropyridine-2,6-dicarboxylate N-succinyltransferase: dapD (LTS72_04140).
6. N-Succinyl-2-L-amino-6-oxoheptanedioate => N-Succinyl-LL-2,6-diaminoheptanedioate. N-Succinyl-LL-2,6-diaminoheptanedioate + 2-Oxoglutarate <=> N-Succinyl-2-L-amino-6-oxoheptanedioate + L-Glutamate (R04475, EC 2.6.1.17). Catalysed by acetylornithine/N-succinyldiaminopimelate aminotransferase: LTS72_11905; N-succinyldiaminopimelate aminotransferase: LTS72_01910.
7. N-Succinyl-LL-2,6-diaminoheptanedioate => LL-2,6-Diaminoheptanedioate. N-Succinyl-LL-2,6-diaminoheptanedioate + H2O <=> Succinate + LL-2,6-Diaminoheptanedioate (R02734, EC 3.5.1.18). Catalysed by succinyl-diaminopimelate desuccinylase: dapE (LTS72_04145).
8. LL-2,6-Diaminoheptanedioate <=> meso-2,6-Diaminoheptanedioate (R02735, EC 5.1.1.7). Catalysed by diaminopimelate epimerase: dapF (LTS72_14775).
9. meso-2,6-Diaminoheptanedioate => L-Lysine. meso-2,6-Diaminoheptanedioate <=> L-Lysine + CO2 (R00451, EC 4.1.1.20). Catalysed by diaminopimelate decarboxylase: lysA (LTS72_02925), lysA (LTS72_04795).

[Tryptophan biosynthesis, chorismate => tryptophan (module M00023, complete in this genome)]
1. Chorismate => Anthranilate. Chorismate + Ammonia <=> Anthranilate + Pyruvate + H2O (R00985, EC 4.1.3.27). Catalysed by anthranilate synthase component I: LTS72_12245. Alternatively: Chorismate + L-Glutamine <=> Anthranilate + Pyruvate + L-Glutamate (R00986, EC 4.1.3.27). Catalysed by anthranilate synthase component I: LTS72_12245.
2. Anthranilate => N-(5-Phospho-D-ribosyl)anthranilate. N-(5-Phospho-D-ribosyl)anthranilate + Diphosphate <=> Anthranilate + 5-Phospho-alpha-D-ribose 1-diphosphate (R01073, EC 2.4.2.18). Catalysed by anthranilate phosphoribosyltransferase: trpD (LTS72_08435).
3. N-(5-Phospho-D-ribosyl)anthranilate <=> 1-(2-Carboxyphenylamino)-1-deoxy-D-ribulose 5-phosphate (R03509, EC 5.3.1.24). Catalysed by phosphoribosyl isomerase A: priA.
4. 1-(2-Carboxyphenylamino)-1-deoxy-D-ribulose 5-phosphate => Indoleglycerol phosphate. 1-(2-Carboxyphenylamino)-1-deoxy-D-ribulose 5-phosphate <=> Indoleglycerol phosphate + CO2 + H2O (R03508, EC 4.1.1.48). Catalysed by indole-3-glycerol phosphate synthase: trpC (LTS72_12235).
5. Indoleglycerol phosphate => L-Tryptophan. L-Serine + Indoleglycerol phosphate <=> L-Tryptophan + D-Glyceraldehyde 3-phosphate + H2O (R02722, EC 4.2.1.20). Catalysed by tryptophan synthase alpha chain: trpA (LTS72_12225); tryptophan synthase beta chain: trpB (LTS72_12230).

[Glycolysis, core module involving three-carbon compounds (module M00002, complete in this genome)]
1. Glycerone phosphate <=> D-Glyceraldehyde 3-phosphate. D-Glyceraldehyde 3-phosphate <=> Glycerone phosphate (R01015, EC 5.3.1.1). Catalysed by triosephosphate isomerase (TIM): tpiA (LTS72_13170).
2. D-Glyceraldehyde 3-phosphate <=> 3-Phospho-D-glyceroyl phosphate. D-Glyceraldehyde 3-phosphate + Orthophosphate + NAD+ <=> 3-Phospho-D-glyceroyl phosphate + NADH + H+ (R01061, EC 1.2.1.12). Catalysed by glyceraldehyde 3-phosphate dehydrogenase (phosphorylating): gap (LTS72_13180).
3. 3-Phospho-D-glyceroyl phosphate <=> 3-Phospho-D-glycerate. ATP + 3-Phospho-D-glycerate <=> ADP + 3-Phospho-D-glyceroyl phosphate (R01512, EC 2.7.2.3). Catalysed by phosphoglycerate kinase: LTS72_13175.
4. 3-Phospho-D-glycerate <=> 2-Phospho-D-glycerate. 2-Phospho-D-glycerate <=> 3-Phospho-D-glycerate (R01518, EC 5.4.2.11). Catalysed by 2,3-bisphosphoglycerate-dependent phosphoglycerate mutase: LTS72_21920.
5. 2-Phospho-D-glycerate <=> Phosphoenolpyruvate. 2-Phospho-D-glycerate <=> Phosphoenolpyruvate + H2O (R00658, EC 4.2.1.11). Catalysed by enolase 1/2/3: eno (LTS72_02945).
6. Phosphoenolpyruvate => Pyruvate. ATP + Pyruvate <=> ADP + Phosphoenolpyruvate (R00200, EC 2.7.1.40). Catalysed by pyruvate kinase: pyk (LTS72_12200).

[Threonine biosynthesis, aspartate => homoserine => threonine (module M00018, complete in this genome)]
1. L-Aspartate => 4-Phospho-L-aspartate. Reaction R00480 (LTS72_26750), as in step 1 of module M00016.
2. 4-Phospho-L-aspartate => L-Aspartate 4-semialdehyde. Reaction R02291 (LTS72_26755), as in step 2 of module M00016.
3. L-Aspartate 4-semialdehyde => L-Homoserine. L-Homoserine + NAD+ <=> L-Aspartate 4-semialdehyde + NADH + H+ (R01773, EC 1.1.1.3). Catalysed by homoserine dehydrogenase: LTS72_04800. Alternatively: L-Homoserine + NADP+ <=> L-Aspartate 4-semialdehyde + NADPH + H+ (R01775, EC 1.1.1.3). Catalysed by homoserine dehydrogenase: LTS72_04800.
4. L-Homoserine => O-Phospho-L-homoserine. ATP + L-Homoserine <=> ADP + O-Phospho-L-homoserine (R01771, EC 2.7.1.39). Catalysed by homoserine kinase: thrB (LTS72_04815).
5. O-Phospho-L-homoserine => L-Threonine. O-Phospho-L-homoserine + H2O <=> L-Threonine + Orthophosphate (R01466, EC 4.2.3.1). Catalysed by threonine synthase: thrC (LTS72_04805), LTS72_26010.

[Ornithine biosynthesis, glutamate => ornithine (module M00028, complete in this genome)]
1. L-Glutamate => N-Acetyl-L-glutamate. Acetyl-CoA + L-Glutamate <=> CoA + N-Acetyl-L-glutamate (R00259, EC 2.3.1.1). Catalysed by amino-acid N-acetyltransferase: LTS72_14870; glutamate N-acetyltransferase / amino-acid N-acetyltransferase: argJ (LTS72_11915); N-acetylglutamate synthase: LTS72_22290.
2. N-Acetyl-L-glutamate => N-Acetyl-L-glutamate 5-phosphate. ATP + N-Acetyl-L-glutamate <=> ADP + N-Acetyl-L-glutamate 5-phosphate (R02649, EC 2.7.2.8). Catalysed by acetylglutamate kinase: argB (LTS72_11910).
3. N-Acetyl-L-glutamate 5-phosphate => N-Acetyl-L-glutamate 5-semialdehyde. N-Acetyl-L-glutamate 5-semialdehyde + Orthophosphate + NADP+ <=> N-Acetyl-L-glutamate 5-phosphate + NADPH + H+ (R03443, EC 1.2.1.38). Catalysed by N-acetyl-gamma-glutamyl-phosphate reductase: argC (LTS72_11920).
4. N-Acetyl-L-glutamate 5-semialdehyde => N-Acetylornithine. N-Acetylornithine + 2-Oxoglutarate <=> N-Acetyl-L-glutamate 5-semialdehyde + L-Glutamate (R02283, EC 2.6.1.11). Catalysed by acetylornithine/N-succinyldiaminopimelate aminotransferase: LTS72_11905.
5. N-Acetylornithine => L-Ornithine. N-Acetylornithine + L-Glutamate <=> L-Ornithine + N-Acetyl-L-glutamate (R02282, EC 2.3.1.35). Catalysed by glutamate N-acetyltransferase / amino-acid N-acetyltransferase: argJ.

[Pentose phosphate pathway, non-oxidative phase, fructose-6P => ribose-5P (module M00007, complete in this genome)]
1. D-Fructose 6-phosphate + D-Glyceraldehyde 3-phosphate <=> D-Erythrose 4-phosphate + D-Xylulose 5-phosphate (R01067, EC 2.2.1.1). Catalysed by transketolase: tkt (LTS72_13090).
2. D-Erythrose 4-phosphate + D-Fructose 6-phosphate <=> Sedoheptulose 7-phosphate + D-Glyceraldehyde 3-phosphate. Sedoheptulose 7-phosphate + D-Glyceraldehyde 3-phosphate <=> D-Erythrose 4-phosphate + D-Fructose 6-phosphate (R08575, EC 2.2.1.2). Catalysed by transaldolase: tal (LTS72_13095).
3. Sedoheptulose 7-phosphate + D-Glyceraldehyde 3-phosphate <=> D-Ribose 5-phosphate + D-Xylulose 5-phosphate (R01641, EC 2.2.1.1). Catalysed by transketolase: tkt.
4. D-Xylulose 5-phosphate <=> D-Ribulose 5-phosphate. D-Ribulose 5-phosphate <=> D-Xylulose 5-phosphate (R01529, EC 5.1.3.1). Catalysed by ribulose-phosphate 3-epimerase: rpe (LTS72_13335).
5. D-Ribulose 5-phosphate <=> D-Ribose 5-phosphate. D-Ribose 5-phosphate <=> D-Ribulose 5-phosphate (R01056, EC 5.3.1.6). Catalysed by ribose 5-phosphate isomerase B: LTS72_05745.

[Serine biosynthesis, glycerate-3P => serine (module M00020, complete in this genome)]
1. 3-Phospho-D-glycerate <=> 3-Phosphonooxypyruvate. 3-Phospho-D-glycerate + NAD+ <=> 3-Phosphonooxypyruvate + NADH + H+ (R01513, EC 1.1.1.95). Catalysed by D-3-phosphoglycerate dehydrogenase / 2-oxoglutarate reductase: serA (LTS72_16575).
2. 3-Phosphonooxypyruvate <=> O-Phospho-L-serine. O-Phospho-L-serine + 2-Oxoglutarate <=> 3-Phosphonooxypyruvate + L-Glutamate (R04173, EC 2.6.1.52). Catalysed by phosphoserine aminotransferase: serC (LTS72_02080).
3. O-Phospho-L-serine => L-Serine. O-Phospho-L-serine + H2O <=> L-Serine + Orthophosphate (R00582, EC 3.1.3.3). Catalysed by phosphoserine phosphatase: serB (LTS72_16895).

[Arginine biosynthesis, ornithine => arginine (module M00844, complete in this genome)]
1. Carbamoyl phosphate + L-Ornithine => L-Citrulline. Carbamoyl phosphate + L-Ornithine <=> Orthophosphate + L-Citrulline (R01398, EC 2.1.3.3). Catalysed by ornithine carbamoyltransferase: argF (LTS72_11900).
2. L-Citrulline + L-Aspartate => N-(L-Arginino)succinate. ATP + L-Citrulline + L-Aspartate <=> AMP + Diphosphate + N-(L-Arginino)succinate (R01954, EC 6.3.4.5). Catalysed by argininosuccinate synthase: LTS72_11890.
3. N-(L-Arginino)succinate => L-Arginine + Fumarate. N-(L-Arginino)succinate <=> Fumarate + L-Arginine (R01086, EC 4.3.2.1). Catalysed by argininosuccinate lyase: argH (LTS72_11885).

[Cysteine biosynthesis, serine => cysteine (module M00021, complete in this genome)]
1. L-Serine => O-Acetyl-L-serine. L-Serine + Acetyl-CoA <=> O-Acetyl-L-serine + CoA (R00586, EC 2.3.1.30). Catalysed by serine O-acetyltransferase: LTS72_02710, cysE (LTS72_06525).
2. O-Acetyl-L-serine + Hydrogen sulfide => L-Cysteine. O-Acetyl-L-serine + Hydrogen sulfide <=> L-Cysteine + Acetate (R00897, EC 2.5.1.47). Catalysed by cysteine synthase: cysK (LTS72_06530).

[Proline biosynthesis, glutamate => proline (module M00015, complete in this genome)]
1. L-Glutamate => L-Glutamyl 5-phosphate. ATP + L-Glutamate <=> ADP + L-Glutamyl 5-phosphate (R00239, EC 2.7.2.11). Catalysed by glutamate 5-kinase: proB (LTS72_05875).
2. L-Glutamyl 5-phosphate => L-Glutamate 5-semialdehyde. Reaction R03313.
3. L-Glutamate 5-semialdehyde => (S)-1-Pyrroline-5-carboxylate. L-Glutamate 5-semialdehyde <=> (S)-1-Pyrroline-5-carboxylate + H2O (R03314). Non-enzymatic.
4. (S)-1-Pyrroline-5-carboxylate => L-Proline. L-Proline + NADP+ <=> (S)-1-Pyrroline-5-carboxylate + NADPH + H+ (R01251, EC 1.5.1.2). Catalysed by pyrroline-5-carboxylate reductase: proC (LTS72_21850).

[Methionine biosynthesis, aspartate => homoserine => methionine (module M00017, partly present)]
1. L-Aspartate => 4-Phospho-L-aspartate. Reaction R00480 (LTS72_26750), as in step 1 of module M00016.
2. 4-Phospho-L-aspartate => L-Aspartate 4-semialdehyde. Reaction R02291 (LTS72_26755), as in step 2 of module M00016.
3. L-Aspartate 4-semialdehyde => L-Homoserine. Reaction R01773 (LTS72_04800), as in step 3 of module M00018. Alternatively: Reaction R01775 (LTS72_04800), as in step 3 of module M00018.
4. L-Homoserine => O-Succinyl-L-homoserine. Reaction R01777.
5. O-Succinyl-L-homoserine => L-Cystathionine. O-Succinyl-L-homoserine + L-Cysteine <=> L-Cystathionine + Succinate (R03260, EC 2.5.1.48). Catalysed by cystathionine gamma-synthase: LTS72_03240.
6. From the product of step 3: L-Homoserine => O-Phospho-L-homoserine. Reaction R01771 (thrB), as in step 4 of module M00018.
7. O-Phospho-L-homoserine => L-Cystathionine. Reaction R13363.
8. L-Cystathionine => L-Homocysteine. L-Cystathionine + H2O <=> L-Homocysteine + Ammonia + Pyruvate (R01286, EC 4.4.1.13). Catalysed by cysteine-S-conjugate beta-lyase: LTS72_07140.
9. L-Homocysteine => L-Methionine. 5-Methyltetrahydrofolate + L-Homocysteine <=> Tetrahydrofolate + L-Methionine (R00946, EC 2.1.1.13). Catalysed by 5-methyltetrahydrofolate--homocysteine methyltransferase: metH (LTS72_08835). Alternatively: 5-Methyltetrahydropteroyltri-L-glutamate + L-Homocysteine <=> Tetrahydropteroyltri-L-glutamate + L-Methionine (R04405, EC 2.1.1.14). Catalysed by 5-methyltetrahydropteroyltriglutamate--homocysteine methyltransferase: metE (LTS72_03585).

[Isoleucine biosynthesis, pyruvate => 2-oxobutanoate (module M00535, partly present)]
1. Pyruvate => (R)-2-Methylmalate. Reaction R07399.
2. (R)-2-Methylmalate => 2-Methylmaleate. (R)-2-Methylmalate <=> 2-Methylmaleate + H2O (R03896, EC 4.2.1.35). Catalysed by 3-isopropylmalate/(R)-2-methylmalate dehydratase large subunit: leuC (LTS72_16500); 3-isopropylmalate/(R)-2-methylmalate dehydratase small subunit: leuD (LTS72_16495).
3. 2-Methylmaleate => D-erythro-3-Methylmalate. 2-Methylmaleate + H2O <=> D-erythro-3-Methylmalate (R03898, EC 4.2.1.35). Catalysed by 3-isopropylmalate/(R)-2-methylmalate dehydratase large subunit: leuC; 3-isopropylmalate/(R)-2-methylmalate dehydratase small subunit: leuD.
4. D-erythro-3-Methylmalate => 2-Oxobutanoate. 2-Oxobutanoate + CO2 + NADH + H+ <=> D-erythro-3-Methylmalate + NAD+ (R00994, EC 1.1.1.85). Catalysed by 3-isopropylmalate dehydrogenase: LTS72_16570.

[Formaldehyde assimilation, ribulose monophosphate pathway (module M00345, partly present)]
1. D-Ribulose 5-phosphate + Formaldehyde <=> D-arabino-Hex-3-ulose 6-phosphate. Reaction R05338.
2. D-arabino-Hex-3-ulose 6-phosphate <=> D-Fructose 6-phosphate. Reaction R05339.
3. D-Fructose 6-phosphate <=> D-Fructose 1,6-bisphosphate. ATP + D-Fructose 6-phosphate <=> ADP + D-Fructose 1,6-bisphosphate (R00756, EC 2.7.1.11). Catalysed by 6-phosphofructokinase 2: LTS72_07045; ATP-dependent phosphofructokinase / diphosphate-dependent phosphofructokinase: LTS72_07495, LTS72_16640.
4. D-Fructose 1,6-bisphosphate <=> D-Glyceraldehyde 3-phosphate. D-Fructose 1,6-bisphosphate <=> Glycerone phosphate + D-Glyceraldehyde 3-phosphate (R01068, EC 4.1.2.13). Catalysed by fructose-bisphosphate aldolase, class II: fbaA (LTS72_22585).

[Further reactions]
2-Dehydro-3-deoxy-D-arabino-heptonate 7-phosphate => 3-Dehydroquinate. 2-Dehydro-3-deoxy-D-arabino-heptonate 7-phosphate <=> 3-Dehydroquinate + Orthophosphate (R03083, EC 4.2.3.4). Catalysed by 3-dehydroquinate synthase: aroB (LTS72_13605).
3-Dehydroquinate => 3-Dehydroshikimate. 3-Dehydroquinate <=> 3-Dehydroshikimate + H2O (R03084, EC 4.2.1.10). Catalysed by 3-dehydroquinate dehydratase II: aroQ (LTS72_13600).
Shikimate 3-phosphate => 5-O-(1-Carboxyvinyl)-3-phosphoshikimate. Phosphoenolpyruvate + Shikimate 3-phosphate <=> Orthophosphate + 5-O-(1-Carboxyvinyl)-3-phosphoshikimate (R03460, EC 2.5.1.19). Catalysed by 3-phosphoshikimate 1-carboxyvinyltransferase: aroA (LTS72_18660).
5-O-(1-Carboxyvinyl)-3-phosphoshikimate => Chorismate. 5-O-(1-Carboxyvinyl)-3-phosphoshikimate <=> Chorismate + Orthophosphate (R01714, EC 4.2.3.5). Catalysed by chorismate synthase: aroC (LTS72_13615).
L-Threonine => 2-Oxobutanoate. L-Threonine <=> 2-Oxobutanoate + Ammonia (R00996, EC 4.3.1.19). Catalysed by threonine dehydratase: ilvA (LTS72_07440), ilvA (LTS72_12450).
L-Methionine => S-Adenosyl-L-methionine. Orthophosphate + Diphosphate + S-Adenosyl-L-methionine <=> ATP + L-Methionine + H2O (R00177, EC 2.5.1.6). Catalysed by S-adenosylmethionine synthetase: metK (LTS72_13400).
Prephenate => Phenylpyruvate. Prephenate <=> Phenylpyruvate + H2O + CO2 (R01373, EC 4.2.1.51). Catalysed by prephenate dehydratase: pheA (LTS72_25665).
Phenylpyruvate => L-Phenylalanine. L-Phenylalanine + 2-Oxoglutarate <=> Phenylpyruvate + L-Glutamate (R00694, EC 2.6.1.9). Catalysed by histidinol-phosphate aminotransferase: cobC, LTS72_12300, LTS72_19985, LTS72_20285, hisC.
3-(4-Hydroxyphenyl)pyruvate => L-Tyrosine. L-Tyrosine + 2-Oxoglutarate <=> 3-(4-Hydroxyphenyl)pyruvate + L-Glutamate (R00734, EC 2.6.1.9). Catalysed by histidinol-phosphate aminotransferase: cobC, LTS72_12300, LTS72_19985, LTS72_20285, hisC.
L-Arogenate => L-Phenylalanine. L-Arogenate <=> L-Phenylalanine + H2O + CO2 (R00691, EC 4.2.1.51). Catalysed by prephenate dehydratase: pheA.
L-Serine + L-Homocysteine => L-Cystathionine. L-Serine + L-Homocysteine <=> L-Cystathionine + H2O (R01290, EC 4.2.1.22). Catalysed by cystathionine beta-synthase: LTS72_03230.
D-Ribose 5-phosphate => 5-Phospho-alpha-D-ribose 1-diphosphate. ATP + D-Ribose 5-phosphate <=> AMP + 5-Phospho-alpha-D-ribose 1-diphosphate (R01049, EC 2.7.6.1). Catalysed by ribose-phosphate pyrophosphokinase: LTS72_02905.
Pyruvate => Oxaloacetate. ATP + Pyruvate + HCO3- <=> ADP + Orthophosphate + Oxaloacetate (R00344, EC 6.4.1.1). Catalysed by pyruvate carboxylase: LTS72_16390.
3-Methyl-2-oxobutanoic acid => alpha-Isopropylmalate. alpha-Isopropylmalate + CoA <=> Acetyl-CoA + 3-Methyl-2-oxobutanoic acid + H2O (R01213, EC 2.3.3.13). Catalysed by 2-isopropylmalate synthase: leuA (LTS72_26745).
alpha-Isopropylmalate => (2R,3S)-3-Isopropylmalate. (2R,3S)-3-Isopropylmalate <=> alpha-Isopropylmalate (R10170, EC 4.2.1.33). Catalysed by 3-isopropylmalate/(R)-2-methylmalate dehydratase large subunit: leuC; 3-isopropylmalate/(R)-2-methylmalate dehydratase small subunit: leuD.
(2R,3S)-3-Isopropylmalate => 4-Methyl-2-oxopentanoate. (2R,3S)-3-Isopropylmalate + NAD+ <=> 4-Methyl-2-oxopentanoate + CO2 + NADH + H+ (R10052, EC 1.1.1.85). Catalysed by 3-isopropylmalate dehydrogenase: LTS72_16570.
L-Aspartate => L-Asparagine. ATP + L-Aspartate + L-Glutamine + H2O <=> AMP + Diphosphate + L-Asparagine + L-Glutamate (R00578, EC 6.3.5.4). Catalysed by asparagine synthase (glutamine-hydrolysing): asnB (LTS72_08390).
L-Glutamate => L-Glutamine. ATP + L-Glutamate + Ammonia <=> ADP + Orthophosphate + L-Glutamine (R00253, EC 6.3.1.2). Catalysed by glutamine synthetase: LTS72_08200, glnA (LTS72_08245).
L-Glutamine => L-Glutamate. 2 L-Glutamate + NADP+ <=> L-Glutamine + 2-Oxoglutarate + NADPH + H+ (R00114, EC 1.4.1.13). Catalysed by glutamate synthase (NADPH) large chain: gltB (LTS72_25545); glutamate synthase (NADPH) small chain: LTS72_25550.
Glycine <=> L-Serine. 5,10-Methylenetetrahydrofolate + Glycine + H2O <=> Tetrahydrofolate + L-Serine (R00945, EC 2.1.2.1). Catalysed by glycine hydroxymethyltransferase: LTS72_03310.
L-Serine => Pyruvate. L-Serine <=> Pyruvate + Ammonia (R00220, EC 4.3.1.19). Catalysed by threonine dehydratase: ilvA.
2-Oxoglutarate <=> L-Glutamate. L-Alanine + 2-Oxoglutarate <=> Pyruvate + L-Glutamate (R00258, EC 2.6.1.2). Catalysed by alanine-synthesizing transaminase: LTS72_22835.
(S)-1-Pyrroline-5-carboxylate => L-Proline. L-Proline + NAD+ <=> (S)-1-Pyrroline-5-carboxylate + NADH + H+ (R01248, EC 1.5.1.2). Catalysed by pyrroline-5-carboxylate reductase: proC.
O-Phospho-L-serine => L-Cysteine. O-Phospho-L-serine + Hydrogen sulfide <=> L-Cysteine + Orthophosphate (R07274, EC 2.5.1.47). Catalysed by cysteine synthase: cysK.
L-Histidinol => L-Histidine. L-Histidinol + 2 NAD+ + H2O <=> L-Histidine + 2 NADH + 2 H+ (R01158, EC 1.1.1.23). Catalysed by histidinol dehydrogenase: hisD.
L-Leucine <=> 4-Methyl-2-oxopentanoate. L-Leucine + 2-Oxoglutarate <=> 4-Methyl-2-oxopentanoate + L-Glutamate (R01090, EC 2.6.1.42). Catalysed by branched-chain amino acid aminotransferase: LTS72_08340.

[Modules complete in this genome]
Valine/isoleucine biosynthesis, pyruvate => valine / 2-oxobutanoate => isoleucine (M00019)
Serine biosynthesis, glycerate-3P => serine (M00020)
Cysteine biosynthesis, serine => cysteine (M00021)
Tryptophan biosynthesis, chorismate => tryptophan (M00023)
Histidine biosynthesis, PRPP => histidine (M00026)
Ornithine biosynthesis, glutamate => ornithine (M00028)
Glycolysis, core module involving three-carbon compounds (M00002)
PRPP biosynthesis, ribose-5P => PRPP (M00005)
Pentose phosphate pathway, non-oxidative phase, fructose-6P => ribose-5P (M00007)
Proline biosynthesis, glutamate => proline (M00015)
Lysine biosynthesis, succinyl-DAP pathway, aspartate => lysine (M00016)
Threonine biosynthesis, aspartate => homoserine => threonine (M00018)
Isoleucine biosynthesis, threonine => 2-oxobutanoate => isoleucine (M00570)
Leucine biosynthesis, 2-oxoisovalerate => 2-oxoisocaproate (M00432)
Arginine biosynthesis, ornithine => arginine (M00844)
